Transport in Achromobacter xylosoxidans
Subsystem of Achromobacter xylosoxidans GCA_001299015.1 (cristalzucsd/Achromobacter_xylosoxidans), a genome-scale metabolic model of Achromobacter xylosoxidans. It holds 40 reactions and 3 genes.
The model file names no subsystems; reactions are grouped by the subsystem or pathway that their identifiers have in BiGG, VMH, KEGG or MetaCyc, so a group may be only a fragment of its pathway.

1. DsbA protein reoxidation reaction (aerobic) (DSBAO1)
   Periplasmic protein disulfide isomerase I (reduced) [periplasm] + Ubiquinone-8 [cytoplasm] -> Ubiquinol-8 [cytoplasm] + Periplasmic protein disulfide isomerase I (oxidized) [periplasm]
   Genes: G_CUJ60419__46__1 [CUJ60419.1] and G_CUI87340__46__1 [CUI87340.1]
   MetaNetX MNXR97791

2. gg4abut transport via diffusion (gg4abuttex)
   Gamma-glutamyl-gamma aminobutyric acid [extracellular] <-> Gamma-glutamyl-gamma aminobutyric acid [periplasm]

3. gg4abut transport via diffusion (gg4abuttpp)
   Gamma-glutamyl-gamma aminobutyric acid [periplasm] <-> Gamma-glutamyl-gamma aminobutyric acid [cytoplasm]

4. acglu transport via diffusion (acglutex)
   N-Acetyl-L-glutamate [extracellular] <-> N-Acetyl-L-glutamate [periplasm]

5. acglu transport via diffusion (acglutpp)
   N-Acetyl-L-glutamate [periplasm] <-> N-Acetyl-L-glutamate [cytoplasm]

6. Ammonia monooxygenase (AMO)
   2 H+ [cytoplasm] + Ammonium [periplasm] + Ubiquinol-8 [cytoplasm] + O2 [periplasm] -> H2O [periplasm] + 3 H+ [periplasm] + Ubiquinone-8 [cytoplasm] + Hydroxylamine [periplasm]
   Genes: G_CUJ54294__46__1 [CUJ54294.1]

7. Hydroxylamine transport via diffusion (HAMtpp)
   Hydroxylamine [periplasm] -> Hydroxylamine [cytoplasm]

8. glu__D transport via diffusion (glu__Dtex)
   D-Glutamate [extracellular] <-> D-Glutamate [periplasm]

9. glu__D transport via diffusion (glu__Dtpp)
   D-Glutamate [periplasm] <-> D-Glutamate [cytoplasm]

10. Hydroxylamine transport via diffusion (HAMtex)
   Hydroxylamine [extracellular] -> Hydroxylamine [periplasm]

11. Dipeptide transport via ABC system gly asp (DIPEPabc13tex)
   ATP [cytoplasm] + H2O [cytoplasm] + Gly asp L [extracellular] -> H+ [cytoplasm] + ADP [cytoplasm] + Phosphate [cytoplasm] + Gly asp L [periplasm]

12. Dipeptide transport via diffusion (DIPEPtpp)
   Gly asp L [periplasm] -> Gly asp L [cytoplasm]

13. Dipeptide transport via ABC system gly glu (DIPEPabc10tex)
   ATP [cytoplasm] + H2O [cytoplasm] + Gly glu L [extracellular] -> H+ [cytoplasm] + ADP [cytoplasm] + Phosphate [cytoplasm] + Gly glu L [periplasm]

14. Dipeptide transport via diffusion (gly_glu__Ltpp)
   Gly glu L [periplasm] -> Gly glu L [cytoplasm]

15. Dipeptide transport via ABC system ala gly (DIPEPabc4tex)
   ATP [cytoplasm] + H2O [cytoplasm] + L alanylglycine [extracellular] -> H+ [cytoplasm] + ADP [cytoplasm] + Phosphate [cytoplasm] + L alanylglycine [periplasm]

16. L_alagly transport via diffusion (L_alaglytpp)
   L alanylglycine [periplasm] -> L alanylglycine [cytoplasm]

17. Dipeptide transport via ABC system gly pro L (DIPEPabc14tex)
   ATP [cytoplasm] + H2O [cytoplasm] + Gly pro L [extracellular] -> H+ [cytoplasm] + ADP [cytoplasm] + Phosphate [cytoplasm] + Gly pro L [periplasm]

18. gly_pro__L transport via diffusion (gly_pro__Ltpp)
   Gly pro L [periplasm] -> Gly pro L [cytoplasm]

19. Dipeptide transport via ABC system ala asp (DIPEPabc1tex)
   ATP [cytoplasm] + H2O [cytoplasm] + Ala L asp L [extracellular] -> H+ [cytoplasm] + ADP [cytoplasm] + Phosphate [cytoplasm] + Ala L asp L [periplasm]

20. ala_L_asp__L transport via diffusion (ala_L_asp__Ltpp)
   Ala L asp L [periplasm] -> Ala L asp L [cytoplasm]

21. Dipeptide transport via ABC system ala gln (DIPEPabc2tex)
   ATP [cytoplasm] + H2O [cytoplasm] + Ala Gln [extracellular] -> H+ [cytoplasm] + ADP [cytoplasm] + Phosphate [cytoplasm] + Ala Gln [periplasm]

22. ala_L_gln__L transport via diffusion (ala_L_gln__Ltpp)
   Ala Gln [periplasm] -> Ala Gln [cytoplasm]

23. Dipeptide transport via ABC system ala glu (DIPEPabc3tex)
   ATP [cytoplasm] + H2O [cytoplasm] + Ala L glu L [extracellular] -> H+ [cytoplasm] + ADP [cytoplasm] + Phosphate [cytoplasm] + Ala L glu L [periplasm]

24. ala_L_glu__L transport via diffusion (ala_L_glu__Ltpp)
   Ala L glu L [periplasm] -> Ala L glu L [cytoplasm]

25. Dipeptide transport via ABC system ala his (DIPEPabc5tex)
   ATP [cytoplasm] + H2O [cytoplasm] + Ala His [extracellular] -> H+ [cytoplasm] + ADP [cytoplasm] + Phosphate [cytoplasm] + Ala His [periplasm]

26. ala_L_his__L transport via diffusion (ala_L_his__Ltpp)
   Ala His [periplasm] -> Ala His [cytoplasm]

27. Dipeptide transport via ABC system ala leu (DIPEPabc6tex)
   ATP [cytoplasm] + H2O [cytoplasm] + Ala Leu [extracellular] -> H+ [cytoplasm] + ADP [cytoplasm] + Phosphate [cytoplasm] + Ala Leu [periplasm]

28. ala_L_leu__L transport via diffusion (ala_L_leu__Ltpp)
   Ala Leu [periplasm] -> Ala Leu [cytoplasm]

29. Dipeptide transport via ABC system ala thr (DIPEPabc7tex)
   ATP [cytoplasm] + H2O [cytoplasm] + Ala L Thr L [extracellular] -> H+ [cytoplasm] + ADP [cytoplasm] + Phosphate [cytoplasm] + Ala L Thr L [periplasm]

30. ala_L_Thr__L transport via diffusion (ala_L_Thr__Ltpp)
   Ala L Thr L [periplasm] -> Ala L Thr L [cytoplasm]

31. Dipeptide transport via ABC system gly asn (DIPEPabc8tex)
   ATP [cytoplasm] + H2O [cytoplasm] + Gly asn L [extracellular] -> H+ [cytoplasm] + ADP [cytoplasm] + Phosphate [cytoplasm] + Gly asn L [periplasm]

32. gly_asn__L transport via diffusion (gly_asn__Ltpp)
   Gly asn L [periplasm] -> Gly asn L [cytoplasm]

33. Dipeptide transport via ABC system gly gln (DIPEPabc9tex)
   ATP [cytoplasm] + H2O [cytoplasm] + Gly Gln [extracellular] -> H+ [cytoplasm] + ADP [cytoplasm] + Phosphate [cytoplasm] + Gly Gln [periplasm]

34. gly_gln__L transport via diffusion (gly_gln__Ltpp)
   Gly Gln [periplasm] -> Gly Gln [cytoplasm]

35. Dipeptide transport via ABC system gly met (DIPEPabc11tex)
   ATP [cytoplasm] + H2O [cytoplasm] + Gly Met [extracellular] -> H+ [cytoplasm] + ADP [cytoplasm] + Phosphate [cytoplasm] + Gly Met [periplasm]

36. gly_met__L transport via diffusion (gly_met__Ltpp)
   Gly Met [periplasm] -> Gly Met [cytoplasm]

37. Dipeptide transport via ABC system met ala (DIPEPabc12tex)
   ATP [cytoplasm] + H2O [cytoplasm] + Met L ala L [extracellular] -> H+ [cytoplasm] + ADP [cytoplasm] + Phosphate [cytoplasm] + Met L ala L [periplasm]

38. met_L_ala__L transport via diffusion (met_L_ala__Ltpp)
   Met L ala L [periplasm] -> Met L ala L [cytoplasm]

39. Cytochrome bc1 complex III (bc1com)
   2 H+ [cytoplasm] + Ubiquinol-8 [cytoplasm] + 2 oxidized cytochrome c [periplasm] -> 4 H+ [periplasm] + Ubiquinone-8 [cytoplasm] + 2 reduced cytochrome c [periplasm]

40. Cytochrome c oxidase terminal oxidase (CytCOX)
   4 H+ [cytoplasm] + 0.5 O2 [cytoplasm] + 2 reduced cytochrome c [periplasm] -> 2 H+ [periplasm] + H2O [cytoplasm] + 2 oxidized cytochrome c [periplasm]